Cardiolipin Biosynthesis CL(8:0/8:0/13:0/21:0) (SMP0288391)

Organism: Homo sapiens
Category: Metabolite Pathway / Metabolic

Description:
Cardiolipin (CL) is an important component of the inner mitochondrial membrane where it constitutes about 20% of the total lipid composition. It is essential for the optimal function of numerous enzymes that are involved in mitochondrial energy metabolism (Wikipedia). Cardiolipin biosynthesis occurs mainly in the mitochondria, but there also exists an alternative synthesis route for CDP-diacylglycerol that takes place in the endoplasmic reticulum. This second route may supplement this pathway. All membrane-localized enzymes are coloured dark green in the image. First, dihydroxyacetone phosphate (or glycerone phosphate) from glycolysis is used by the cytosolic enzyme glycerol-3-phosphate dehydrogenase [NAD(+)] to synthesize sn-glycerol 3-phosphate. Second, the mitochondrial outer membrane enzyme glycerol-3-phosphate acyltransferase esterifies an acyl-group to the sn-1 position of sn-glycerol 3-phosphate to form 1-acyl-sn-glycerol 3-phosphate (lysophosphatidic acid or LPA). Third, the enzyme 1-acyl-sn-glycerol-3-phosphate acyltransferase converts LPA into phosphatidic acid (PA or 1,2-diacyl-sn-glycerol 3-phosphate) by esterifying an acyl-group to the sn-2 position of the glycerol backbone. PA is then transferred to the inner mitochondrial membrane to continue cardiolipin synthesis. Fourth, magnesium-dependent phosphatidate cytidylyltransferase catalyzes the conversion of PA into CDP-diacylglycerol. Fifth, CDP-diacylglycerol--glycerol-3-phosphate 3-phosphatidyltransferase synthesizes phosphatidylglycerophosphate (PGP). Sixth, phosphatidylglycerophosphatase and protein-tyrosine phosphatase dephosphorylates PGP to form phosphatidylglycerol (PG). Last, cardiolipin synthase catalyzes the synthesis of cardiolipin by transferring a phosphatidyl group from a second CDP-diacylglycerol to PG. It requires a divalent metal cation cofactor.

Reactions among these elements:
1. Dihydroxyacetone phosphate + NADH => Glycerol 3-phosphate + NAD; enzyme: Glycerol-3-phosphate dehydrogenase [NAD(+)], cytoplasmic (GPD1)
2. Octanoyl-CoA + Glycerol 3-phosphate => Coenzyme A + LysoPA(8:0/0:0); enzyme: Glycerol-3-phosphate acyltransferase (GPAM)
3. LysoPA(8:0/0:0) + Octanoyl-CoA => Coenzyme A + PA(8:0/8:0); enzyme: 1-Acyl-sn-glycerol-3-phosphate acyltransferase epsilon

Proteins:
Glycerol-3-phosphate dehydrogenase [NAD(+)], cytoplasmic (GPD1, P21695); 1-Acyl-sn-glycerol-3-phosphate acyltransferase epsilon (AGPAT5, Q9NUQ2); Phosphatidate cytidylyltransferase 2 (CDS2, O95674); CDP-diacylglycerol--glycerol-3-phosphate 3-phosphatidyltransferase, mitochondrial (PGS1, Q32NB8); Phosphatidylglycerophosphatase and protein-tyrosine phosphatase 1 (PTPMT1, Q8WUK0); Cardiolipin synthase (CRLS1, Q9UJA2); Glycerol-3-phosphate acyltransferase

Genes in the diagram:
GPAM

Metabolites:
Coenzyme A; Cytidine monophosphate; Cytidine triphosphate; Dihydroxyacetone phosphate; Glycerol 3-phosphate; Hydrogen Ion; LysoPA(8:0/0:0); NAD; NADH; Octanoyl-CoA; PA(8:0/8:0); PG(16:0/16:0); Phosphate; Pyrophosphate; Water

References:
PMID 16678169, PMID 21173190, PMID 22409430, PMID 18238778, PMID 16460752, PMID 24549054, PMID 7772607, PMID 14702039, PMID 17974005